Cardiolipin Biosynthesis CL(i-13:0/i-14:0/a-17:0/i-12:0) (SMP0057600, PW058525)

Organism: Homo sapiens
Category: Disease

Steps:
1. NADH + Dihydroxyacetone phosphate + Hydrogen Ion => NAD + Glycerol 3-phosphate; enzyme: Glycerol-3-phosphate dehydrogenase [NAD(+)], cytoplasmic (GPD1)
2. Isotridecanoyl-CoA + Glycerol 3-phosphate => Coenzyme A + LPA(i-13:0/0:0); enzyme: Glycerol-3-phosphate acyltransferase 1, mitochondrial (GPAM)
3. LPA(i-13:0/0:0) + Isotetradecanoyl-CoA => Coenzyme A + PA(i-13:0/i-14:0); enzyme: 1-acyl-sn-glycerol-3-phosphate acyltransferase epsilon (AGPAT5)
4. Cytidine triphosphate + PA(i-13:0/i-14:0) => CDP-DG(i-13:0/i-14:0) + Pyrophosphate; enzyme: Phosphatidate cytidylyltransferase 2 (CDS2); EC 2.7.7.41
5. CDP-DG(i-13:0/i-14:0) + Glycerol 3-phosphate => Cytidine monophosphate + PGP(i-13:0/i-14:0); enzyme: CDP-diacylglycerol--glycerol-3-phosphate 3-phosphatidyltransferase, mitochondrial (PGS1); EC 2.7.8.5
6. Water + PGP(i-13:0/i-14:0) => Phosphate + PG(i-13:0/i-14:0); enzyme: Phosphatidylglycerophosphatase and protein-tyrosine phosphatase 1 (PTPMT1)
7. PG(i-13:0/i-14:0) + CDP-DG(a-17:0/i-12:0) => Cytidine monophosphate + CL(i-13:0/i-14:0/a-17:0/i-12:0); enzyme: Cardiolipin synthase (CRLS1)

Linked pathways:
Glycolysis via Dihydroxyacetone phosphate

Proteins:
Phosphatidate cytidylyltransferase 2 (CDS2, O95674); Cardiolipin synthase (CRLS1, Q9UJA2); CDP-diacylglycerol--glycerol-3-phosphate 3-phosphatidyltransferase, mitochondrial (PGS1, Q32NB8); Glycerol-3-phosphate acyltransferase 1, mitochondrial (GPAM, Q9HCL2); Glycerol-3-phosphate dehydrogenase [NAD(+)], cytoplasmic (GPD1, P21695); Phosphatidylglycerophosphatase and protein-tyrosine phosphatase 1 (PTPMT1, Q8WUK0); 1-acyl-sn-glycerol-3-phosphate acyltransferase epsilon (AGPAT5, Q9NUQ2)

Metabolites:
CDP-DG(a-17:0/i-12:0); CDP-DG(i-13:0/i-14:0); CL(i-13:0/i-14:0/a-17:0/i-12:0); Coenzyme A; Cytidine monophosphate; Cytidine triphosphate; Dihydroxyacetone phosphate; Glycerol 3-phosphate; Hydrogen Ion; Isotetradecanoyl-CoA; Isotridecanoyl-CoA; LPA(i-13:0/0:0); NAD; NADH; PA(i-13:0/i-14:0); PG(i-13:0/i-14:0); PGP(i-13:0/i-14:0); Phosphate; Pyrophosphate; Water

Summary:
Cardiolipin (CL) is an important component of the inner mitochondrial membrane where it constitutes about 20% of the total lipid composition. It is essential for the optimal function of numerous enzymes that are involved in mitochondrial energy metabolism. (Wikipedia) Cardiolipin biosynthesis occurs mainly in the mitochondria, but there also exists an alternative synthesis route for CDP-diacylglycerol that takes place in the endoplasmic reticulum. This second route may supplement this pathway. All membrane-localized enzymes are coloured dark green in the image. First, dihydroxyacetone phosphate (or glycerone phosphate) from glycolysis is used by the cytosolic enzyme glycerol-3-phosphate dehydrogenase [NAD(+)] to synthesize sn-glycerol 3-phosphate. Second, the mitochondrial outer membrane enzyme glycerol-3-phosphate acyltransferase esterifies an acyl-group to the sn-1 position of sn-glycerol 3-phosphate to form 1-acyl-sn-glycerol 3-phosphate (lysophosphatidic acid or LPA). Third, the enzyme 1-acyl-sn-glycerol-3-phosphate acyltransferase converts LPA into phosphatidic acid (PA or 1,2-diacyl-sn-glycerol 3-phosphate) by esterifying an acyl-group to the sn-2 position of the glycerol backbone. PA is then transferred to the inner mitochondrial membrane to continue cardiolipin synthesis. Fourth, magnesium-dependent phosphatidate cytidylyltransferase catalyzes the conversion of PA into CDP-diacylglycerol. Fifth, CDP-diacylglycerol--glycerol-3-phosphate 3-phosphatidyltransferase synthesizes phosphatidylglycerophosphate (PGP). Sixth, phosphatidylglycerophosphatase and protein-tyrosine phosphatase dephosphorylates PGP to form phosphatidylglycerol (PG). Last, cardiolipin synthase catalyzes the synthesis of cardiolipin by transferring a phosphatidyl group from a second CDP-diacylglycerol to PG. It requires a divalent metal cation cofactor. Newly synthesized cardiolipins undergo remodeling, a process carried out by the enzyme tafazzin. A mutated tafazzin gene disrupts this post-synthetic remodeling and causes Barth syndrome (BTHS), an X-linked human disease (PMID: 16973164). BTHS patients seem to lack acyl specificity and consequently, many potential cardiolipin species can exist (PMID: 16226238).

References:
PMID 16678169, PMID 21173190, PMID 22409430, PMID 18238778, PMID 16460752, PMID 24549054, PMID 7772607, PMID 14702039, PMID 17974005